Cardiolipin Biosynthesis CL(8:0/i-15:0/20:0/a-25:0) (SMP0394015)

Organism: Homo sapiens
Category: Metabolite Pathway / Metabolic

Description:
Cardiolipin (CL) is an important component of the inner mitochondrial membrane where it constitutes about 20% of the total lipid composition. It is essential for the optimal function of numerous enzymes that are involved in mitochondrial energy metabolism (Wikipedia). Cardiolipin biosynthesis occurs mainly in the mitochondria, but there also exists an alternative synthesis route for CDP-diacylglycerol that takes place in the endoplasmic reticulum. This second route may supplement this pathway. All membrane-localized enzymes are coloured dark green in the image. First, dihydroxyacetone phosphate (or glycerone phosphate) from glycolysis is used by the cytosolic enzyme glycerol-3-phosphate dehydrogenase [NAD(+)] to synthesize sn-glycerol 3-phosphate. Second, the mitochondrial outer membrane enzyme glycerol-3-phosphate acyltransferase esterifies an acyl-group to the sn-1 position of sn-glycerol 3-phosphate to form 1-acyl-sn-glycerol 3-phosphate (lysophosphatidic acid or LPA). Third, the enzyme 1-acyl-sn-glycerol-3-phosphate acyltransferase converts LPA into phosphatidic acid (PA or 1,2-diacyl-sn-glycerol 3-phosphate) by esterifying an acyl-group to the sn-2 position of the glycerol backbone. PA is then transferred to the inner mitochondrial membrane to continue cardiolipin synthesis. Fourth, magnesium-dependent phosphatidate cytidylyltransferase catalyzes the conversion of PA into CDP-diacylglycerol. Fifth, CDP-diacylglycerol--glycerol-3-phosphate 3-phosphatidyltransferase synthesizes phosphatidylglycerophosphate (PGP). Sixth, phosphatidylglycerophosphatase and protein-tyrosine phosphatase dephosphorylates PGP to form phosphatidylglycerol (PG). Last, cardiolipin synthase catalyzes the synthesis of cardiolipin by transferring a phosphatidyl group from a second CDP-diacylglycerol to PG. It requires a divalent metal cation cofactor.

Proteins:
Glycerol-3-phosphate dehydrogenase [NAD(+)], cytoplasmic (GPD1, P21695); 1-Acyl-sn-glycerol-3-phosphate acyltransferase epsilon (AGPAT5, Q9NUQ2); Phosphatidate cytidylyltransferase 2 (CDS2, O95674); CDP-diacylglycerol--glycerol-3-phosphate 3-phosphatidyltransferase, mitochondrial (PGS1, Q32NB8); Phosphatidylglycerophosphatase and protein-tyrosine phosphatase 1 (PTPMT1, Q8WUK0); Cardiolipin synthase (CRLS1, Q9UJA2); Glycerol-3-phosphate acyltransferase

Genes in the diagram:
GPAM

Metabolites:
Coenzyme A; Cytidine monophosphate; Cytidine triphosphate; Dihydroxyacetone phosphate; Glycerol 3-phosphate; Hydrogen Ion; Isopentadecanoyl-CoA; LysoPA(8:0/0:0); NAD; NADH; Octanoyl-CoA; PA(8:0/i-15:0); PG(16:0/16:0); Phosphate; Pyrophosphate; Water

Reactions among these elements:
1. Dihydroxyacetone phosphate + NADH => Glycerol 3-phosphate + NAD; enzyme: Glycerol-3-phosphate dehydrogenase [NAD(+)], cytoplasmic (GPD1)
2. Octanoyl-CoA + Glycerol 3-phosphate => Coenzyme A + LysoPA(8:0/0:0); enzyme: Glycerol-3-phosphate acyltransferase (GPAM)
3. LysoPA(8:0/0:0) + Isopentadecanoyl-CoA => Coenzyme A + PA(8:0/i-15:0); enzyme: 1-Acyl-sn-glycerol-3-phosphate acyltransferase epsilon

References:
PMID 16678169, PMID 21173190, PMID 22409430, PMID 18238778, PMID 16460752, PMID 24549054, PMID 7772607, PMID 14702039, PMID 17974005